A KEGG organism pathway
Organism: Streptomyces sp. S1D4-11 (Prokaryotes > Bacteria > Actinomycetota > Streptomyces)
Projected from a reference pathway through KEGG orthologs, so not all of it need apply to this organism.

## Interactions and regulation (reference wiring, genes placed by orthology)
  Key: -> activation, -| inhibition, => induced expression, =| repressed expression, --- binding, -+- dissociation, ..> indirect effect, -/- lost interaction, ... state change.
  HEP87_16845 [iscS]/HEP87_61360 [iscS] -> HEP87_02340 [TST]/HEP87_25755 [TST]
  HEP87_21900 [moaD]/HEP87_25215 [moaD]/HEP87_25770 [moaD] --- moeZ
  HEP87_21900 [moaD]/HEP87_25215 [moaD]/HEP87_25770 [moaD] -> HEP87_34540 [MOCS2B]
  HEP87_16845 [iscS]/HEP87_61360 [iscS] -> moeZ

## Genes
  HEP87_16845: cysteine desulfurase/sulfurtransferase TusA family protein [K04487; EC 2.8.1.7]
  HEP87_61360: cysteine desulfurase family protein [K04487; EC 2.8.1.7]
  HEP87_02340: sulfurtransferase [K01011; EC 2.8.1.1, 2.8.1.2]
  HEP87_25755: sulfurtransferase [K01011; EC 2.8.1.1, 2.8.1.2]
  mnmA (HEP87_36105): (GenBank) tRNA 2-thiouridine(34) synthase MnmA [K00566; EC 2.8.1.13]
  HEP87_34540: molybdenum cofactor biosynthesis protein MoaE [K03635; EC 2.8.1.12]
  moaA (HEP87_14690): (GenBank) GTP 3',8-cyclase MoaA [K03639; EC 4.1.99.22]
  HEP87_21900: MoaD/ThiS family protein [K03636]
  HEP87_25215: MoaD/ThiS family protein [K03636]
  HEP87_25770: MoaD/ThiS family protein [K03636]
  moeZ (HEP87_34420): (GenBank) adenylyltransferase/sulfurtransferase MoeZ [K21147; EC 2.7.7.80, 2.7.7.-, 2.8.1.11, 2.8.1.-]
  moaC (HEP87_23610): (GenBank) cyclic pyranopterin monophosphate synthase MoaC [K03637; EC 4.6.1.17]
  thiS (HEP87_16610): (GenBank) sulfur carrier protein ThiS [K03154]
  HEP87_21895: PLP-dependent cysteine synthase family protein [K21148; EC 2.5.1.113]
  HEP87_21905: Mov34/MPN/PAD-1 family protein [K21140; EC 3.13.1.6]

The pathway described above: Sulfur relay system - Streptomyces sp. S1D4-11
KEGG pathway stsd04122
Class: Genetic Information Processing > Folding, sorting and degradation
